Metabolic pathways - Thermus aquaticus (part 4 of 6)
KEGG pathway taq01100
Organism: Thermus aquaticus (Prokaryotes > Bacteria > Deinococcota > Thermus)
Derived from the reference map by orthology, which does not show that the pathway is active here.

[Shikimate pathway, phosphoenolpyruvate + erythrose-4P => chorismate (module M00022, partly present)]
3. 3-Dehydroquinate <=> 3-Dehydroshikimate. 3-Dehydroquinate <=> 3-Dehydroshikimate + H2O (R03084, EC 4.2.1.10). Catalysed by 3-dehydroquinate dehydratase II: TO73_0586.
4. 3-Dehydroshikimate <=> Shikimate. Reaction R02413. No gene is listed for this step.
5. Shikimate <=> Shikimate 3-phosphate. ATP + Shikimate <=> ADP + Shikimate 3-phosphate (R02412, EC 2.7.1.71). Catalysed by shikimate kinase: TO73_0552.
6. Shikimate 3-phosphate <=> 5-O-(1-Carboxyvinyl)-3-phosphoshikimate. Phosphoenolpyruvate + Shikimate 3-phosphate <=> Orthophosphate + 5-O-(1-Carboxyvinyl)-3-phosphoshikimate (R03460, EC 2.5.1.19). Catalysed by 3-phosphoshikimate 1-carboxyvinyltransferase: TO73_1930.
7. 5-O-(1-Carboxyvinyl)-3-phosphoshikimate <=> Chorismate. 5-O-(1-Carboxyvinyl)-3-phosphoshikimate <=> Chorismate + Orthophosphate (R01714, EC 4.2.3.5). Catalysed by chorismate synthase: TO73_0553, TO73_1077.

[De novo pyrimidine biosynthesis, glutamine (+ PRPP) => UMP (module M00051, partly present)]
1. L-Glutamine <=> Carbamoyl phosphate. 2 ATP + L-Glutamine + HCO3- + H2O <=> 2 ADP + Orthophosphate + L-Glutamate + Carbamoyl phosphate (R00575, EC 6.3.5.5). Catalysed by carbamoyl-phosphate synthase large subunit: TO73_1144; carbamoyl-phosphate synthase small subunit: TO73_0164.
2. Carbamoyl phosphate <=> N-Carbamoyl-L-aspartate. Carbamoyl phosphate + L-Aspartate <=> Orthophosphate + N-Carbamoyl-L-aspartate (R01397, EC 2.1.3.2). Catalysed by aspartate carbamoyltransferase catalytic subunit: TO73_1491.
3. N-Carbamoyl-L-aspartate <=> (S)-Dihydroorotate. (S)-Dihydroorotate + H2O <=> N-Carbamoyl-L-aspartate (R01993, EC 3.5.2.3). Catalysed by dihydroorotase: TO73_1492.
4. (S)-Dihydroorotate <=> Orotate. (S)-Dihydroorotate + Quinone <=> Orotate + Hydroquinone (R01868, EC 1.3.5.2). Catalysed by dihydroorotate dehydrogenase: TO73_1494.
5. Orotate + 5-Phospho-alpha-D-ribose 1-diphosphate <=> Orotidine 5'-phosphate. Orotidine 5'-phosphate + Diphosphate <=> Orotate + 5-Phospho-alpha-D-ribose 1-diphosphate (R01870, EC 2.4.2.10). Catalysed by orotate phosphoribosyltransferase: TO73_0275.
6. Orotidine 5'-phosphate <=> UMP. Orotidine 5'-phosphate <=> UMP + CO2 (R00965, EC 4.1.1.23). Catalysed by orotidine-5'-phosphate decarboxylase: TO73_0274.

[Cobalamin biosynthesis, cobyrinate a,c-diamide => cobalamin (module M00122, partly present)]
1. Cob(II)yrinate a,c diamide <=> Adenosyl cobyrinate a,c diamide. 2 ATP + 2 Cob(II)yrinate a,c diamide + [Reduced NADPH---hemoprotein reductase] <=> 2 Triphosphate + 2 Adenosyl cobyrinate a,c diamide + [Oxidized NADPH---hemoprotein reductase] (R12184, EC 2.5.1.17). Catalysed by cob(I)alamin adenosyltransferase: TO73_2362; cob(I)alamin adenosyltransferase: TO73_0869.
2. Adenosyl cobyrinate a,c diamide <=> Adenosyl cobyrinate hexaamide. Adenosyl cobyrinate a,c diamide + 4 L-Glutamine + 4 ATP + 4 H2O <=> Adenosyl cobyrinate hexaamide + 4 L-Glutamate + 4 Orthophosphate + 4 ADP (R05225, EC 6.3.5.10). Catalysed by adenosylcobyric acid synthase: TO73_0858.
3. Adenosyl cobyrinate hexaamide <=> Adenosyl cobinamide. ATP + Adenosyl cobyrinate hexaamide + (R)-1-Aminopropan-2-ol <=> ADP + Orthophosphate + Adenosyl cobinamide (R07302, EC 6.3.1.10). Catalysed by adenosylcobinamide-phosphate synthase: TO73_0864.
4. Adenosyl cobinamide <=> Adenosyl cobinamide phosphate. Reaction R05221 or R06558. No gene is listed for this step.
  Alternative to steps 3-4: Adenosyl cobyrinate hexaamide <=> Adenosyl cobinamide phosphate. Adenosyl cobyrinate hexaamide + D-1-Aminopropan-2-ol O-phosphate + ATP <=> Adenosyl cobinamide phosphate + ADP + Orthophosphate (R06529, EC 6.3.1.10). Catalysed by adenosylcobinamide-phosphate synthase: TO73_0864.
5. Adenosyl cobinamide phosphate <=> Adenosine-GDP-cobinamide. Reaction R05222. No gene is listed for this step.
6. New starting compound: Dimethylbenzimidazole <=> N1-(5-Phospho-alpha-D-ribosyl)-5,6-dimethylbenzimidazole. Nicotinate D-ribonucleotide + Dimethylbenzimidazole <=> Nicotinate + N1-(5-Phospho-alpha-D-ribosyl)-5,6-dimethylbenzimidazole + H+ (R04148, EC 2.4.2.21). Catalysed by nicotinate-nucleotide--dimethylbenzimidazole phosphoribosyltransferase: TO73_0866.
7. N1-(5-Phospho-alpha-D-ribosyl)-5,6-dimethylbenzimidazole <=> alpha-Ribazole. Reaction R04594. No gene is listed for this step.
8. Adenosine-GDP-cobinamide + alpha-Ribazole <=> Cobamide coenzyme. Cobamide coenzyme + GMP <=> Adenosine-GDP-cobinamide + alpha-Ribazole (R05223, EC 2.7.8.26). Catalysed by adenosylcobinamide-GDP ribazoletransferase: TO73_0868.

[Methylcitrate cycle (module M00982, partly present)]
1. Oxaloacetate + Propanoyl-CoA <=> 2-Methylcitrate. 2-Methylcitrate + CoA <=> Propanoyl-CoA + Oxaloacetate + H2O (R00931, EC 2.3.3.5). Catalysed by 2-methylcitrate synthase: TO73_2002.
2. 2-Methylcitrate <=> 2-Methyl-trans-aconitate. Reaction R11263. No gene is listed for this step.
3. 2-Methyl-trans-aconitate <=> (Z)-But-2-ene-1,2,3-tricarboxylate. Reaction R11264. No gene is listed for this step.
4. (Z)-But-2-ene-1,2,3-tricarboxylate <=> (2S,3R)-3-Hydroxybutane-1,2,3-tricarboxylate. (2S,3R)-3-Hydroxybutane-1,2,3-tricarboxylate <=> (Z)-But-2-ene-1,2,3-tricarboxylate + H2O (R04425, EC 4.2.1.99). Catalysed by aconitate hydratase A / 2-methylisocitrate dehydratase: TO73_1591.
5. (2S,3R)-3-Hydroxybutane-1,2,3-tricarboxylate <=> Succinate. (2S,3R)-3-Hydroxybutane-1,2,3-tricarboxylate <=> Pyruvate + Succinate (R00409, EC 4.1.3.30). Catalysed by isocitrate/methylisocitrate lyase: TO73_0295.
6. Succinate <=> Fumarate. Reaction R02164 (TO73_1536, TO73_1535, TO73_1538, TO73_1537), as in step 8 of module M00009.
7. Fumarate <=> (S)-Malate. Reaction R01082 (TO73_1346), as in step 9 of module M00009.
8. (S)-Malate <=> Oxaloacetate. Reaction R00342 (TO73_1768), as in step 10 of module M00009.

[Pyrimidine deoxyribonucleotide biosynthesis, UDP => dTTP (module M00938, partly present)]
1. UDP <=> dUDP. Reaction R02018 (TO73_0472, TO73_2835, TO73_2834), as in step 7 of module M00053.
2. dUDP <=> dUTP. Reaction R02331 (TO73_2170), as in step 8 of module M00053.
3. dUTP <=> dUMP. Reaction R02100. No gene is listed for this step.
4. dUMP <=> dTMP. 5,10-Methylenetetrahydrofolate + dUMP + NADPH + H+ <=> Tetrahydrofolate + dTMP + NADP+ (R06613, EC 2.1.1.148). Catalysed by thymidylate synthase (FAD): TO73_1738.
5. dTMP <=> dTDP. ATP + dTMP <=> ADP + dTDP (R02094, EC 2.7.4.9). Catalysed by dTMP kinase: TO73_0484.
6. dTDP <=> dTTP. ATP + dTDP <=> ADP + dTTP (R02093, EC 2.7.4.6). Catalysed by nucleoside-diphosphate kinase: TO73_2170.

[Ornithine biosynthesis, glutamate => ornithine (module M00028, partly present)]
1. L-Glutamate <=> N-Acetyl-L-glutamate. Acetyl-CoA + L-Glutamate <=> CoA + N-Acetyl-L-glutamate (R00259, EC 2.3.1.1). Catalysed by amino-acid N-acetyltransferase: TO73_0161; glutamate N-acetyltransferase / amino-acid N-acetyltransferase: TO73_1324.
2. N-Acetyl-L-glutamate <=> N-Acetyl-L-glutamate 5-phosphate. ATP + N-Acetyl-L-glutamate <=> ADP + N-Acetyl-L-glutamate 5-phosphate (R02649, EC 2.7.2.8). Catalysed by acetylglutamate kinase: TO73_2157.
3. N-Acetyl-L-glutamate 5-phosphate <=> N-Acetyl-L-glutamate 5-semialdehyde. N-Acetyl-L-glutamate 5-semialdehyde + Orthophosphate + NADP+ <=> N-Acetyl-L-glutamate 5-phosphate + NADPH + H+ (R03443, EC 1.2.1.38). Catalysed by N-acetyl-gamma-glutamyl-phosphate reductase: TO73_1325.
4. N-Acetyl-L-glutamate 5-semialdehyde <=> N-Acetylornithine. Reaction R02283. No gene is listed for this step.
5. N-Acetylornithine <=> L-Ornithine. N-Acetylornithine + L-Glutamate <=> L-Ornithine + N-Acetyl-L-glutamate (R02282, EC 2.3.1.35). Catalysed by glutamate N-acetyltransferase / amino-acid N-acetyltransferase: TO73_1324.

[Pantothenate biosynthesis, valine/L-aspartate => pantothenate (module M00119, partly present)]
1. L-Valine <=> 3-Methyl-2-oxobutanoic acid. Reaction R01214 (TO73_1995), as in step 5 of module M00019.
2. 3-Methyl-2-oxobutanoic acid <=> 2-Dehydropantoate. 5,10-Methylenetetrahydrofolate + 3-Methyl-2-oxobutanoic acid + H2O <=> Tetrahydrofolate + 2-Dehydropantoate (R01226, EC 2.1.2.11). Catalysed by 3-methyl-2-oxobutanoate hydroxymethyltransferase: TO73_1791.
3. 2-Dehydropantoate <=> (R)-Pantoate. Reaction R02472. No gene is listed for this step.
4. New starting compound: L-Aspartate <=> beta-Alanine. L-Aspartate <=> beta-Alanine + CO2 (R00489, EC 4.1.1.11). Catalysed by aspartate 1-decarboxylase: TO73_1149.
5. (R)-Pantoate + beta-Alanine <=> Pantothenate. ATP + (R)-Pantoate + beta-Alanine <=> AMP + Diphosphate + Pantothenate (R02473, EC 6.3.2.1). Catalysed by pantoate--beta-alanine ligase: TO73_0222.

[Ornithine biosynthesis, mediated by LysW, glutamate => ornithine (module M00763, partly present)]
1. L-Glutamate <=> LysW-L-glutamate. Reaction R10929. No gene is listed for this step.
2. LysW-L-glutamate <=> LysW-L-glutamyl 5-phosphate. LysW-L-glutamate + ATP <=> LysW-L-glutamyl 5-phosphate + ADP (R10930, EC 2.7.2.19). Catalysed by [amino group carrier protein]-L-2-aminoadipate/L-glutamate 6-kinase: TO73_0100.
3. LysW-L-glutamyl 5-phosphate <=> LysW-L-glutamate 5-semialdehyde. LysW-L-glutamyl 5-phosphate + NADPH + H+ <=> LysW-L-glutamate 5-semialdehyde + NADP+ + Orthophosphate (R10931, EC 1.2.1.106). Catalysed by [amino group carrier protein]-6-phospho-L-2-aminoadipate/5-phospho-L-glutamate reductase: TO73_0099.
4. LysW-L-glutamate 5-semialdehyde <=> LysW-L-ornithine. LysW-L-glutamate 5-semialdehyde + L-Glutamate <=> LysW-L-ornithine + 2-Oxoglutarate (R10932, EC 2.6.1.-). Catalysed by [amino-group carrier protein]-gamma-(L-lysyl/L-ornithyl)-L-glutamate aminotransferase: TO73_0260.
5. LysW-L-ornithine <=> L-Ornithine. LysW-L-ornithine + H2O <=> L-Ornithine + alpha-Aminoadipate carrier protein LysW (R10933, EC 3.5.1.132). Catalysed by [amino group carrier protein]-lysine/ornithine hydrolase: TO73_0259.

[Adenine ribonucleotide degradation, AMP => Urate (module M00958, partly present)]
1. AMP <=> IMP. Reaction R00181. No gene is listed for this step.
2. IMP <=> Inosine. IMP + H2O <=> Inosine + Orthophosphate (R01126, EC 3.1.3.5). Catalysed by 5'/3'-nucleotidase: TO73_0016, TO73_0948; 5'-nucleotidase / UDP-sugar diphosphatase: TO73_0605.
3. From the substrate of step 1: AMP <=> Adenosine. AMP + H2O <=> Adenosine + Orthophosphate (R00183, EC 3.1.3.5). Catalysed by 5'/3'-nucleotidase: TO73_0016, TO73_0948; 5'-nucleotidase / UDP-sugar diphosphatase: TO73_0605.
4. Adenosine <=> Inosine. Adenosine + H2O <=> Inosine + Ammonia (R01560, EC 3.5.4.4). Catalysed by purine-nucleoside/S-methyl-5'-thioadenosine phosphorylase / adenosine deaminase: TO73_0060.
5. Inosine <=> Hypoxanthine. Inosine + Orthophosphate <=> Hypoxanthine + alpha-D-Ribose 1-phosphate (R01863, EC 2.4.2.1). Catalysed by purine-nucleoside phosphorylase: TO73_1405; purine-nucleoside phosphorylase: TO73_0634; purine-nucleoside/S-methyl-5'-thioadenosine phosphorylase / adenosine deaminase: TO73_0060.
6. Hypoxanthine <=> Xanthine. Reaction R01768 or R01769. No gene is listed for this step.
7. Xanthine <=> Urate. Reaction R02103 or R02107. No gene is listed for this step.

[Phenylalanine biosynthesis, chorismate => phenylpyruvate => phenylalanine (module M00024, partly present)]
1. Chorismate <=> Prephenate (R01715, EC 5.4.99.5). Catalysed by chorismate mutase: TO73_1081; 3-deoxy-7-phosphoheptulonate synthase / chorismate mutase: TO73_2053.
2. Prephenate <=> Phenylpyruvate. Prephenate <=> Phenylpyruvate + H2O + CO2 (R01373, EC 4.2.1.51). Catalysed by prephenate dehydratase: TO73_1748.
3. Phenylpyruvate <=> L-Phenylalanine. L-Phenylalanine + 2-Oxoglutarate <=> Phenylpyruvate + L-Glutamate (R00694, EC 2.6.1.1, 2.6.1.9). Catalysed by aspartate aminotransferase: TO73_2338; histidinol-phosphate aminotransferase: TO73_0861, TO73_1558.

[Tyrosine biosynthesis, chorismate => HPP => tyrosine (module M00025, partly present)]
1. Chorismate <=> Prephenate. Reaction R01715 (TO73_1081, TO73_2053), as in step 1 of module M00024.
2. Prephenate <=> 3-(4-Hydroxyphenyl)pyruvate. Prephenate + NAD+ <=> 3-(4-Hydroxyphenyl)pyruvate + CO2 + NADH + H+ (R01728, EC 1.3.1.12). Catalysed by prephenate dehydrogenase: TO73_1471.
3. 3-(4-Hydroxyphenyl)pyruvate <=> L-Tyrosine. L-Tyrosine + 2-Oxoglutarate <=> 3-(4-Hydroxyphenyl)pyruvate + L-Glutamate (R00734, EC 2.6.1.1, 2.6.1.9). Catalysed by aspartate aminotransferase: TO73_2338; histidinol-phosphate aminotransferase: TO73_0861, TO73_1558.

[Polyamine biosynthesis, arginine => agmatine => putrescine => spermidine (module M00133, partly present)]
1. L-Arginine <=> Agmatine. L-Arginine <=> Agmatine + CO2 (R00566, EC 4.1.1.19). Catalysed by arginine decarboxylase: TO73_2095.
2. Agmatine <=> Putrescine. Reaction R01157. No gene is listed for this step.
3. New starting compound: S-Adenosyl-L-methionine <=> S-Adenosylmethioninamine. S-Adenosyl-L-methionine + H+ <=> S-Adenosylmethioninamine + CO2 (R00178, EC 4.1.1.50). Catalysed by S-adenosylmethionine decarboxylase: TO73_1539, TO73_1743.
4. S-Adenosylmethioninamine + Putrescine <=> Spermidine. S-Adenosylmethioninamine + Putrescine <=> 5'-Methylthioadenosine + Spermidine (R01920, EC 2.5.1.16). Catalysed by spermidine synthase: TO73_1742.

[Homoprotocatechuate degradation, homoprotocatechuate => 2-oxohept-3-enedioate (module M00533, partly present)]
1. 3,4-Dihydroxyphenylacetate <=> 2-Hydroxy-5-carboxymethylmuconate semialdehyde. Reaction R03303. No gene is listed for this step.
2. 2-Hydroxy-5-carboxymethylmuconate semialdehyde <=> 5-Carboxymethyl-2-hydroxymuconate. 2-Hydroxy-5-carboxymethylmuconate semialdehyde + NAD+ + H2O <=> 5-Carboxymethyl-2-hydroxymuconate + NADH + H+ (R04418, EC 1.2.1.60). Catalysed by 5-carboxymethyl-2-hydroxymuconic-semialdehyde dehydrogenase: TO73_1003.
3. 5-Carboxymethyl-2-hydroxymuconate <=> 5-Carboxy-2-oxohept-3-enedioate. Reaction R04379. No gene is listed for this step.
4. 5-Carboxy-2-oxohept-3-enedioate <=> 2-Hydroxyhepta-2,4-dienedioate. 5-Carboxy-2-oxohept-3-enedioate <=> 2-Hydroxyhepta-2,4-dienedioate + CO2 (R04380, EC 4.1.1.68). Catalysed by 5-oxopent-3-ene-1,2,5-tricarboxylate decarboxylase / 2-hydroxyhepta-2,4-diene-1,7-dioate isomerase: TO73_1004.
5. 2-Hydroxyhepta-2,4-dienedioate <=> 2-Oxohept-3-enedioate. 2-Oxohept-3-enedioate <=> 2-Hydroxyhepta-2,4-dienedioate (R04134, EC 5.3.3.-). Catalysed by 5-oxopent-3-ene-1,2,5-tricarboxylate decarboxylase / 2-hydroxyhepta-2,4-diene-1,7-dioate isomerase: TO73_1004.

[Isoleucine biosynthesis, pyruvate => 2-oxobutanoate (module M00535, partly present)]
1. Pyruvate <=> (R)-2-Methylmalate. Reaction R07399. No gene is listed for this step.
2. (R)-2-Methylmalate <=> 2-Methylmaleate. (R)-2-Methylmalate <=> 2-Methylmaleate + H2O (R03896, EC 4.2.1.35). Catalysed by 3-isopropylmalate/(R)-2-methylmalate dehydratase large subunit: TO73_1427; 3-isopropylmalate/(R)-2-methylmalate dehydratase small subunit: TO73_1428.
3. 2-Methylmaleate <=> D-erythro-3-Methylmalate. 2-Methylmaleate + H2O <=> D-erythro-3-Methylmalate (R03898, EC 4.2.1.35). Catalysed by 3-isopropylmalate/(R)-2-methylmalate dehydratase large subunit: TO73_1427; 3-isopropylmalate/(R)-2-methylmalate dehydratase small subunit: TO73_1428.
4. D-erythro-3-Methylmalate <=> 2-Oxobutanoate. 2-Oxobutanoate + CO2 + NADH + H+ <=> D-erythro-3-Methylmalate + NAD+ (R00994, EC 1.1.1.85). Catalysed by 3-isopropylmalate dehydrogenase: TO73_1429.

[Thiamine salvage pathway, HMP/HET => TMP (module M00899, partly present)]
1. 5-(2-Hydroxyethyl)-4-methylthiazole <=> 4-Methyl-5-(2-phosphooxyethyl)thiazole. Reaction R04448. No gene is listed for this step.
2. New starting compound: 4-Amino-5-hydroxymethyl-2-methylpyrimidine <=> 4-Amino-2-methyl-5-(phosphooxymethyl)pyrimidine. ATP + 4-Amino-5-hydroxymethyl-2-methylpyrimidine <=> ADP + 4-Amino-2-methyl-5-(phosphooxymethyl)pyrimidine (R03471, EC 2.7.1.49). Catalysed by hydroxymethylpyrimidine/phosphomethylpyrimidine kinase: TO73_0889.
3. 4-Amino-2-methyl-5-(phosphooxymethyl)pyrimidine <=> 4-Amino-5-hydroxymethyl-2-methylpyrimidine diphosphate. Reaction R04509 (TO73_0889), as in step 7 of module M00895.
4. 4-Amino-5-hydroxymethyl-2-methylpyrimidine diphosphate + 4-Methyl-5-(2-phosphooxyethyl)thiazole <=> Thiamin monophosphate. 4-Amino-5-hydroxymethyl-2-methylpyrimidine diphosphate + 4-Methyl-5-(2-phosphooxyethyl)thiazole <=> Diphosphate + Thiamin monophosphate (R03223, EC 2.5.1.3). Catalysed by thiamine-phosphate pyrophosphorylase: TO73_0884.

[GDP-D-Rha4N biosynthesis, Fru-6P => GDP-D-Rha4N (module M01006, partly present)]
1. D-Fructose 6-phosphate <=> D-Mannose 6-phosphate. D-Mannose 6-phosphate <=> D-Fructose 6-phosphate (R00772, EC 5.3.1.8). Catalysed by mannose-6-phosphate isomerase: TO73_0782, TO73_1929.
2. D-Mannose 6-phosphate <=> D-Mannose 1-phosphate. Reaction R01818. No gene is listed for this step.
3. D-Mannose 1-phosphate <=> GDP-mannose. GTP + D-Mannose 1-phosphate <=> Diphosphate + GDP-mannose (R00885, EC 2.7.7.13). Catalysed by mannose-1-phosphate guanylyltransferase: TO73_0264, TO73_0784.
4. GDP-mannose <=> GDP-4-dehydro-6-deoxy-D-mannose. Reaction R00888 (TO73_0779), as in step 1 of module M01016.
5. GDP-4-dehydro-6-deoxy-D-mannose <=> GDP-4-amino-4,6-dideoxy-alpha-D-mannose. Reaction R10460. No gene is listed for this step.

[Serine biosynthesis, glycerate-3P => serine (module M00020, partly present)]
1. 3-Phospho-D-glycerate <=> 3-Phosphonooxypyruvate. 3-Phospho-D-glycerate + NAD+ <=> 3-Phosphonooxypyruvate + NADH + H+ (R01513, EC 1.1.1.95). Catalysed by D-3-phosphoglycerate dehydrogenase / 2-oxoglutarate reductase: TO73_0953.
2. 3-Phosphonooxypyruvate <=> O-Phospho-L-serine. Reaction R04173. No gene is listed for this step.
3. O-Phospho-L-serine <=> L-Serine. O-Phospho-L-serine + H2O <=> L-Serine + Orthophosphate (R00582, EC 3.1.3.3). Catalysed by phosphoserine phosphatase: TO73_2279.

[Propanoyl-CoA metabolism, propanoyl-CoA => succinyl-CoA (module M00741, partly present)]
1. Propanoyl-CoA <=> (S)-Methylmalonyl-CoA. Reaction R01859. No gene is listed for this step.
2. (S)-Methylmalonyl-CoA <=> (R)-Methylmalonyl-CoA. (R)-Methylmalonyl-CoA <=> (S)-Methylmalonyl-CoA (R02765, EC 5.1.99.1). Catalysed by methylmalonyl-CoA/ethylmalonyl-CoA epimerase: TO73_2050.
3. (R)-Methylmalonyl-CoA <=> Succinyl-CoA (R00833, EC 5.4.99.2). Catalysed by methylmalonyl-CoA mutase, N-terminal domain: TO73_0700, TO73_1444; methylmalonyl-CoA mutase, C-terminal domain: TO73_0699.

[Glycogen degradation, glycogen => glucose-6P (module M00855, partly present)]
1. Starch <=> D-Glucose 1-phosphate. Starch + Orthophosphate <=> Amylose + D-Glucose 1-phosphate (R02111, EC 2.4.1.1). Catalysed by glycogen phosphorylase: TO73_1297; 4-alpha-glucanotransferase: TO73_1369.
2. D-Glucose 1-phosphate <=> D-Glucose 6-phosphate (R08639, EC 5.4.2.2). Catalysed by phosphoglucomutase: TO73_0040.

[Guanine ribonucleotide degradation, GMP => Urate (module M00959, partly present)]
1. GMP <=> Guanosine. GMP + H2O <=> Guanosine + Orthophosphate (R01227, EC 3.1.3.5). Catalysed by 5'/3'-nucleotidase: TO73_0016, TO73_0948; 5'-nucleotidase / UDP-sugar diphosphatase: TO73_0605.
2. Guanosine <=> Guanine. Guanosine + Orthophosphate <=> Guanine + alpha-D-Ribose 1-phosphate (R02147, EC 2.4.2.1). Catalysed by purine-nucleoside phosphorylase: TO73_1405; purine-nucleoside phosphorylase: TO73_0634; purine-nucleoside/S-methyl-5'-thioadenosine phosphorylase / adenosine deaminase: TO73_0060.
3. Guanine <=> Xanthine. Reaction R01676. No gene is listed for this step.
4. Xanthine <=> Urate. Reaction R02103 or R02107. No gene is listed for this step.

[Further reactions]
  Catechol <=> 2-Hydroxymuconate semialdehyde. Catechol + Oxygen <=> 2-Hydroxymuconate semialdehyde (R00816, EC 1.13.11.2). Catalysed by catechol 2,3-dioxygenase: TO73_1469.
  4-Methylcatechol <=> 2-Hydroxy-5-methyl-cis,cis-muconic semialdehyde. 4-Methylcatechol + Oxygen <=> 2-Hydroxy-5-methyl-cis,cis-muconic semialdehyde (R05295, EC 1.13.11.2). Catalysed by catechol 2,3-dioxygenase: TO73_1469.
  3-Oxo-OPC8-CoA <=> OPC6-CoA. OPC6-CoA + Acetyl-CoA <=> CoA + 3-Oxo-OPC8-CoA (R07891, EC 2.3.1.16). Catalysed by acetyl-CoA acyltransferase: TO73_0831, TO73_1061.
  3-Oxo-OPC6-CoA <=> OPC4-CoA. OPC4-CoA + Acetyl-CoA <=> CoA + 3-Oxo-OPC6-CoA (R07895, EC 2.3.1.16). Catalysed by acetyl-CoA acyltransferase: TO73_0831, TO73_1061.
  3-Oxo-OPC4-CoA <=> (+)-7-Isojasmonic acid CoA. (+)-7-Isojasmonic acid CoA + Acetyl-CoA <=> CoA + 3-Oxo-OPC4-CoA (R07899, EC 2.3.1.16). Catalysed by acetyl-CoA acyltransferase: TO73_0831, TO73_1061.
  (R)-(Homo)2-citrate <=> cis-(Homo)2-aconitate. (R)-(Homo)2-citrate <=> cis-(Homo)2-aconitate + H2O (R10392, EC 4.2.1.114). Catalysed by methanogen homoaconitase large subunit: TO73_0094; methanogen homoaconitase small subunit: TO73_0095.
  cis-(Homo)2-aconitate <=> (-)-threo-Iso(homo)2-citrate. cis-(Homo)2-aconitate + H2O <=> (-)-threo-Iso(homo)2-citrate (R10393, EC 4.2.1.114). Catalysed by methanogen homoaconitase large subunit: TO73_0094; methanogen homoaconitase small subunit: TO73_0095.
  (R)-(Homo)2-citrate <=> (-)-threo-Iso(homo)2-citrate (R10391, EC 4.2.1.114). Catalysed by methanogen homoaconitase large subunit: TO73_0094; methanogen homoaconitase small subunit: TO73_0095.
  (R)-(Homo)3-citrate <=> cis-(Homo)3-aconitate. (R)-(Homo)3-citrate <=> cis-(Homo)3-aconitate + H2O (R10395, EC 4.2.1.114). Catalysed by methanogen homoaconitase large subunit: TO73_0094; methanogen homoaconitase small subunit: TO73_0095.
  cis-(Homo)3-aconitate <=> (-)-threo-Iso(homo)3-citrate. cis-(Homo)3-aconitate + H2O <=> (-)-threo-Iso(homo)3-citrate (R10396, EC 4.2.1.114). Catalysed by methanogen homoaconitase large subunit: TO73_0094; methanogen homoaconitase small subunit: TO73_0095.
  (R)-(Homo)3-citrate <=> (-)-threo-Iso(homo)3-citrate (R10394, EC 4.2.1.114). Catalysed by methanogen homoaconitase large subunit: TO73_0094; methanogen homoaconitase small subunit: TO73_0095.
  (R)-3-Hydroxybutanoyl-CoA <=> Crotonoyl-CoA. (R)-3-Hydroxybutanoyl-CoA <=> Crotonoyl-CoA + H2O (R03027, EC 4.2.1.55). Catalysed by 3-hydroxybutyryl-CoA dehydratase: TO73_0932.
  (2S)-Ethylmalonyl-CoA <=> (2R)-Ethylmalonyl-CoA (R09979, EC 5.1.99.1). Catalysed by methylmalonyl-CoA/ethylmalonyl-CoA epimerase: TO73_2050.
  2-Oxoglutarate <=> L-Glutamate. L-Glutamate + NADP+ + H2O <=> 2-Oxoglutarate + Ammonia + NADPH + H+ (R00248, EC 1.4.1.13, 1.4.1.3). Catalysed by glutamate dehydrogenase (NAD(P)+): TO73_0415, TO73_0416; glutamate synthase (NADPH) large chain: TO73_1958.
  D-Erythrose 4-phosphate + Glycerone phosphate <=> Sedoheptulose 1,7-bisphosphate. Sedoheptulose 1,7-bisphosphate <=> Glycerone phosphate + D-Erythrose 4-phosphate (R01829, EC 4.1.2.13). Catalysed by fructose-bisphosphate aldolase, class II: TO73_0224.
  L-Methionine <=> S-Adenosyl-L-methionine. Orthophosphate + Diphosphate + S-Adenosyl-L-methionine <=> ATP + L-Methionine + H2O (R00177, EC 2.5.1.6). Catalysed by S-adenosylmethionine synthetase: TO73_2097.
  5'-Methylthioadenosine <=> S-Methyl-5-thio-D-ribose 1-phosphate. 5'-Methylthioadenosine + Orthophosphate <=> Adenine + S-Methyl-5-thio-D-ribose 1-phosphate (R01402, EC 2.4.2.28). Catalysed by purine-nucleoside/S-methyl-5'-thioadenosine phosphorylase / adenosine deaminase: TO73_0060.
  S-Methyl-5-thio-D-ribose 1-phosphate <=> S-Methyl-5-thio-D-ribulose 1-phosphate (R04420, EC 5.3.1.23). Catalysed by methylthioribose-1-phosphate isomerase: TO73_1395.
  trans-Anhydromevalonate 5-phosphate <=> Isopentenyl phosphate. trans-Anhydromevalonate 5-phosphate <=> Isopentenyl phosphate + CO2 (R12895, EC 4.1.1.126). Catalysed by flavin prenyltransferase: TO73_0088.
  Glutaryl-CoA <=> Crotonoyl-CoA. Glutaryl-CoA + Electron-transferring flavoprotein <=> Crotonoyl-CoA + Reduced electron-transferring flavoprotein + CO2 (R02488, EC 1.3.8.6). Catalysed by glutaryl-CoA dehydrogenase: TO73_1483.
  (1R,6R)-6-Hydroxy-2-succinylcyclohexa-2,4-diene-1-carboxylate <=> 2-Succinylbenzoate. 2-Succinylbenzoate + H2O <=> (1R,6R)-6-Hydroxy-2-succinylcyclohexa-2,4-diene-1-carboxylate (R04031, EC 4.2.1.113). Catalysed by o-succinylbenzoate synthase: TO73_1076.
  1,4-Dihydroxy-2-naphthoyl-CoA <=> 1,4-Dihydroxy-2-naphthoate. 1,4-Dihydroxy-2-naphthoyl-CoA + H2O <=> 1,4-Dihydroxy-2-naphthoate + CoA (R07262, EC 3.1.2.28). Catalysed by 1,4-dihydroxy-2-naphthoyl-CoA hydrolase: TO73_1511.
  L-2-Aminoadipate <=> 2-Oxoadipate. L-2-Aminoadipate + 2-Oxoglutarate <=> 2-Oxoadipate + L-Glutamate (R01939, EC 2.6.1.39). Catalysed by 2-aminoadipate transaminase: TO73_1553.
  alpha-D-Glucose 6-phosphate <=> beta-D-Glucose 6-phosphate (R02739, EC 5.3.1.9). Catalysed by glucose-6-phosphate isomerase: TO73_2240.
  Glycolate + Oxygen <=> Glyoxylate + Hydrogen peroxide (R00475, EC 1.1.3.15). Catalysed by glycolate dehydrogenase FAD-linked subunit: TO73_1473, TO73_1827; glycolate dehydrogenase FAD-binding subunit: TO73_1828; glycolate dehydrogenase iron-sulfur subunit: TO73_1829.
  Glyoxylate + L-Glutamate <=> 2-Oxoglutarate + Glycine. Glycine + 2-Oxoglutarate <=> Glyoxylate + L-Glutamate (R00372, EC 2.6.1.44, 2.6.1.-). Catalysed by alanine-glyoxylate transaminase / serine-glyoxylate transaminase / serine-pyruvate transaminase: TO73_0239; 2-aminoadipate transaminase: TO73_1553.
  Glyoxylate <=> Glycine. L-Alanine + Glyoxylate <=> Pyruvate + Glycine (R00369, EC 2.6.1.44, 2.6.1.-). Catalysed by alanine-glyoxylate transaminase / serine-glyoxylate transaminase / serine-pyruvate transaminase: TO73_0239; 2-aminoadipate transaminase: TO73_1553.
  Uridine <=> alpha-D-Ribose 1-phosphate. Uridine + Orthophosphate <=> Uracil + alpha-D-Ribose 1-phosphate (R01876, EC 2.4.2.2). Catalysed by pyrimidine-nucleoside phosphorylase: TO73_0226.
  D-Ribulose 1-phosphate <=> Glycerone phosphate. D-Ribulose 1-phosphate <=> Glycerone phosphate + Glycolaldehyde (R12696, EC 4.1.2.17). Catalysed by L-fuculose-phosphate aldolase: TO73_0325.
  Demethylmenaquinol <=> Menaquinol. Demethylmenaquinol + S-Adenosyl-L-methionine <=> Menaquinol + S-Adenosyl-L-homocysteine (R09736, EC 2.1.1.163). Catalysed by demethylmenaquinone methyltransferase / 2-methoxy-6-polyprenyl-1,4-benzoquinol methylase: TO73_2112.
  4-Hydroxybenzoate + all-trans-Polyprenyl diphosphate <=> 4-Hydroxy-3-polyprenylbenzoate. all-trans-Polyprenyl diphosphate + 4-Hydroxybenzoate <=> 4-Hydroxy-3-polyprenylbenzoate + Diphosphate (R05000, EC 2.5.1.39). Catalysed by 4-hydroxybenzoate polyprenyltransferase: TO73_1150.
  4-Hydroxy-3-polyprenylbenzoate <=> 2-Polyprenylphenol. 2-Polyprenylphenol + CO2 <=> 4-Hydroxy-3-polyprenylbenzoate (R04985, EC 4.1.1.98). Catalysed by 4-hydroxy-3-polyprenylbenzoate decarboxylase: TO73_2072; flavin prenyltransferase: TO73_0088.
  2-Methoxy-6-all-trans-polyprenyl-1,4-benzoquinol <=> 5-Methoxy-2-methyl-3-(all-trans-polyprenyl)benzene-1,4-diol. S-Adenosyl-L-methionine + 2-Methoxy-6-all-trans-polyprenyl-1,4-benzoquinol <=> S-Adenosyl-L-homocysteine + 5-Methoxy-2-methyl-3-(all-trans-polyprenyl)benzene-1,4-diol (R09737, EC 2.1.1.201). Catalysed by demethylmenaquinone methyltransferase / 2-methoxy-6-polyprenyl-1,4-benzoquinol methylase: TO73_2112.
  L-Aspartate 4-semialdehyde <=> (2S,4S)-4-Hydroxy-2,3,4,5-tetrahydrodipicolinate. L-Aspartate 4-semialdehyde + Pyruvate <=> (2S,4S)-4-Hydroxy-2,3,4,5-tetrahydrodipicolinate + H2O (R10147, EC 4.3.3.7). Catalysed by 4-hydroxy-tetrahydrodipicolinate synthase: TO73_1005.
  UDP-glucose <=> UDP-glucuronate. UDP-glucose + H2O + 2 NAD+ <=> UDP-glucuronate + 2 NADH + 2 H+ (R00286, EC 1.1.1.22). Catalysed by UDPglucose 6-dehydrogenase: TO73_0773.
  N-Succinyl-2-L-amino-6-oxoheptanedioate <=> N-Succinyl-LL-2,6-diaminoheptanedioate. N-Succinyl-LL-2,6-diaminoheptanedioate + 2-Oxoglutarate <=> N-Succinyl-2-L-amino-6-oxoheptanedioate + L-Glutamate (R04475, EC 2.6.1.17). Catalysed by N-succinyldiaminopimelate aminotransferase: TO73_1097.
  trans-Cinnamate <=> cis-3-(3-Carboxyethenyl)-3,5-cyclohexadiene-1,2-diol. trans-Cinnamate + Oxygen + NADH + H+ <=> cis-3-(3-Carboxyethenyl)-3,5-cyclohexadiene-1,2-diol + NAD+ (R06783, EC 1.14.12.19). Catalysed by 3-phenylpropionate/trans-cinnamate dioxygenase ferredoxin component: TO73_0290.
  Oxaloacetate <=> L-Aspartate. L-Aspartate + 2-Oxoglutarate <=> Oxaloacetate + L-Glutamate (R00355, EC 2.6.1.1). Catalysed by aspartate aminotransferase: TO73_2338.
  Anthraniloyl-CoA <=> 2-Methylquinolin-4-ol. Anthraniloyl-CoA + 2 Malonyl-CoA <=> 2-Methylquinolin-4-ol + 3 CO2 + 3 CoA (R12049, EC 2.3.1.-). Catalysed by acyl carrier protein: TO73_1550.
  Indoleglycerol phosphate <=> Indole. Indoleglycerol phosphate <=> Indole + D-Glyceraldehyde 3-phosphate (R02340, EC 4.2.1.20). Catalysed by tryptophan synthase alpha chain: TO73_1736; tryptophan synthase beta chain: TO73_1737.
  Acetate <=> Acetyl-CoA. ATP + Acetate + CoA <=> AMP + Diphosphate + Acetyl-CoA (R00235, EC 6.2.1.1). Catalysed by acetyl-CoA synthetase: TO73_1613.
  5,10-Methylenetetrahydrofolate <=> 5-Methyltetrahydrofolate. 5-Methyltetrahydrofolate + NAD+ <=> 5,10-Methylenetetrahydrofolate + NADH + H+ (R07168, EC 1.5.1.54). Catalysed by methylenetetrahydrofolate reductase (NADH): TO73_0070.
  Cadaverine <=> 5-Aminopentanal. Cadaverine + 2-Oxoglutarate <=> 5-Aminopentanal + L-Glutamate (R12214, EC 2.6.1.82). Catalysed by putrescine aminotransferase: TO73_0717.
  Thiamin monophosphate <=> Thiamine. Thiamin monophosphate + H2O <=> Thiamine + Orthophosphate (R02135, EC 3.1.3.1). Catalysed by alkaline phosphatase: TO73_0950.
  Thiamine <=> Thiamin diphosphate. ATP + Thiamine <=> AMP + Thiamin diphosphate (R00619, EC 2.7.6.2). Catalysed by thiamine pyrophosphokinase: TO73_0510.
  S-Ribosyl-L-homocysteine <=> L-Homocysteine. S-Ribosyl-L-homocysteine <=> (S)-4,5-Dihydroxypentane-2,3-dione + L-Homocysteine (R01291, EC 4.4.1.21). Catalysed by S-ribosylhomocysteine lyase: TO73_1805.
  Ammonia <=> L-Glutamine. ATP + L-Glutamate + Ammonia <=> ADP + Orthophosphate + L-Glutamine (R00253, EC 6.3.1.2). Catalysed by glutamine synthetase: TO73_0604.
  (2R)-O-Phospho-3-sulfolactate <=> (2R)-3-Sulfolactate. (2R)-O-Phospho-3-sulfolactate + H2O <=> (2R)-3-Sulfolactate + Orthophosphate (R05789, EC 3.1.3.71). Catalysed by 2-phosphosulfolactate phosphatase: TO73_0631.
  (2R)-3-Sulfolactate <=> 3-Sulfopyruvate. (2R)-3-Sulfolactate + NAD+ <=> 3-Sulfopyruvate + NADH + H+ (R07136, EC 1.1.1.37). Catalysed by malate dehydrogenase: TO73_1768.
  L-Arginine <=> L-Ornithine + Urea. L-Arginine + H2O <=> L-Ornithine + Urea (R00551, EC 3.5.3.1). Catalysed by arginase: TO73_0667.
  D-Glyceraldehyde <=> D-Glycerate. D-Glyceraldehyde + H2O + Oxidized ferredoxin <=> D-Glycerate + H+ + Reduced ferredoxin (R08571, EC 1.2.7.5). Catalysed by aldehyde:ferredoxin oxidoreductase: TO73_1027, TO73_1527, TO73_2132.
  Reduced FMN <=> FMN. Reduced FMN + NAD+ <=> FMN + NADH + H+ (R05705, EC 1.5.1.36). Catalysed by flavin reductase (NADH): TO73_1001.
  Acetoacetate <=> (R)-3-Hydroxybutanoate. (R)-3-Hydroxybutanoate + NAD+ <=> Acetoacetate + NADH + H+ (R01361, EC 1.1.1.30). Catalysed by 3-hydroxybutyrate dehydrogenase: TO73_0938.
  L-Serine <=> Pyruvate. L-Serine <=> Pyruvate + Ammonia (R00220, EC 4.3.1.17). Catalysed by L-serine dehydratase: TO73_0682, TO73_1114.
  D-Glucose 1-phosphate <=> dTDP-glucose. dTTP + D-Glucose 1-phosphate <=> Diphosphate + dTDP-glucose (R02328, EC 2.7.7.24). Catalysed by glucose-1-phosphate thymidylyltransferase: TO73_0144.
  Decaprenol phosphate + UDP-N-acetyl-D-glucosamine <=> GlcNAc-pyrophosphoryldecaprenol. UDP-N-acetyl-D-glucosamine + Decaprenol phosphate <=> UMP + GlcNAc-pyrophosphoryldecaprenol (R12075, EC 2.7.8.35). Catalysed by UDP-GlcNAc:undecaprenyl-phosphate/decaprenyl-phosphate GlcNAc-1-phosphate transferase: TO73_0621.
  1D-myo-Inositol 3-phosphate <=> myo-Inositol. 1D-myo-Inositol 3-phosphate + H2O <=> myo-Inositol + Orthophosphate (R01187, EC 3.1.3.25). Catalysed by myo-inositol-1(or 4)-monophosphatase: TO73_0470.
